Selenocompound metabolism in Gardnerella vaginalis
Subsystem of 2702.108 (emmamglass/bacterialvaginosis_interactions), a genome-scale metabolic model of Gardnerella vaginalis. It holds 4 reactions and 11 genes.
The model file names no subsystems; reactions are grouped by the subsystem or pathway that their identifiers have in BiGG, VMH, KEGG or MetaCyc, so a group may be only a fragment of its pathway.
The model names genes by KEGG entries, such as gva:HMPREF0424_0054. These are probably homologs, not this organism's own genes.

1. Hydrogen selenide:NADP+ oxidoreductase, EC 1.8.1.-, 1.8.1.9
   Selenite + 3 NADPH + 4 H+ ⇌ Selenide + 3 H2O + 3 NADP  (cytosol)
   Genes: gva:HMPREF0424_0054 or ffa:FFWV33_10370 or sfu:Sfum_3874 or myv:G155_14230

2. methaneselenol:NADP+ oxidoreductase, EC 1.8.1.9
   Methylselenic acid + 2 NADPH + 3 H+ ⇌ Methaneselenol + 2 H2O + 2 NADP  (cytosol)
   Genes: gva:HMPREF0424_0054 or ffa:FFWV33_10370 or sfu:Sfum_3874 or myv:G155_14230

3. 5-methyltetrahydropteroyltri-L-glutamate:L-selenohomocysteine Se-methyltransferase, EC 2.1.1.13, 2.1.1.14
   5-Methyltetrahydropteroyltri-L-glutamate + Selenohomocysteine ⇌ Tetrahydropteroyltri-L-glutamate + Selenomethionine  (cytosol)
   Genes: daa:AKL17_2636 or gva:HMPREF0424_0934

4. ATP:selenate adenylyltransferase, EC 2.7.7.4
   Selenate + ATP ⇌ PPi + Adenylylselenate  (cytosol)
   Genes: azt:TSH58p_03810 or rpe:RPE_1761 or abq:ABAZ39_06030 or pcay:FRD00_13355 or pmob:HG718_01310